A KEGG organism pathway
Organism: Thermococcus sp. 2319x1 (Prokaryotes > Archaea > Methanobacteriota > Thermococcus) (part 1 of 4)
The steps and any description are KEGG's general ones. This genome's genes are matched to them by orthology.

Reaction sequence 1:
1. alpha-D-Glucose <=> alpha-D-Glucose 6-phosphate. alpha-D-Glucose + ADP <=> alpha-D-Glucose 6-phosphate + AMP (R09085, EC 2.7.1.147). Catalysed by ADP-dependent phosphofructokinase/glucokinase: ADU37_CDS01920, ADU37_CDS09450.
2. alpha-D-Glucose 6-phosphate <=> D-Fructose 6-phosphate (R13199, EC 5.3.1.9). Catalysed by glucose-6-phosphate isomerase, archaeal: ADU37_CDS12370.
3. D-Fructose 6-phosphate <=> D-Fructose 1,6-bisphosphate. ADP + D-Fructose 6-phosphate <=> AMP + D-Fructose 1,6-bisphosphate (R05805, EC 2.7.1.146). Catalysed by ADP-dependent phosphofructokinase/glucokinase: ADU37_CDS01920, ADU37_CDS09450.
4. D-Fructose 1,6-bisphosphate <=> Glycerone phosphate + D-Glyceraldehyde 3-phosphate (R01068, EC 4.1.2.13). Catalysed by fructose 1,6-bisphosphate aldolase/phosphatase: ADU37_CDS17150; fructose-bisphosphate aldolase, class I: ADU37_CDS01700.
5. Glycerone phosphate <=> D-Glyceraldehyde 3-phosphate. D-Glyceraldehyde 3-phosphate <=> Glycerone phosphate (R01015, EC 5.3.1.1). Catalysed by triosephosphate isomerase (TIM): ADU37_CDS17130.
6. D-Glyceraldehyde 3-phosphate <=> 3-Phospho-D-glyceroyl phosphate. D-Glyceraldehyde 3-phosphate + Orthophosphate + NAD+ <=> 3-Phospho-D-glyceroyl phosphate + NADH + H+ (R01061, EC 1.2.1.59). Catalysed by glyceraldehyde-3-phosphate dehydrogenase (NAD(P)+) (phosphorylating): ADU37_CDS06300. Alternatively: D-Glyceraldehyde 3-phosphate + Orthophosphate + NADP+ <=> 3-Phospho-D-glyceroyl phosphate + NADPH + H+ (R01063, EC 1.2.1.59). Catalysed by glyceraldehyde-3-phosphate dehydrogenase (NAD(P)+) (phosphorylating): ADU37_CDS06300.
7. 3-Phospho-D-glyceroyl phosphate <=> 3-Phospho-D-glycerate. ATP + 3-Phospho-D-glycerate <=> ADP + 3-Phospho-D-glyceroyl phosphate (R01512, EC 2.7.2.3). Catalysed by phosphoglycerate kinase: ADU37_CDS01540.
Alternative to steps 6-7: D-Glyceraldehyde 3-phosphate <=> 3-Phospho-D-glycerate. D-Glyceraldehyde 3-phosphate + H2O + 2 Oxidized ferredoxin <=> 3-Phospho-D-glycerate + 2 H+ + 2 Reduced ferredoxin (R07159, EC 1.2.7.6). Catalysed by glyceraldehyde-3-phosphate dehydrogenase (ferredoxin): ADU37_CDS17140.
8. 3-Phospho-D-glycerate <=> 2-Phospho-D-glycerate. 2-Phospho-D-glycerate <=> 3-Phospho-D-glycerate (R01518, EC 5.4.2.11, 5.4.2.12). Catalysed by 2,3-bisphosphoglycerate-dependent phosphoglycerate mutase: ADU37_CDS10990; 2,3-bisphosphoglycerate-independent phosphoglycerate mutase: ADU37_CDS15660.
9. 2-Phospho-D-glycerate <=> Phosphoenolpyruvate. 2-Phospho-D-glycerate <=> Phosphoenolpyruvate + H2O (R00658, EC 4.2.1.11). Catalysed by enolase 1/2/3: ADU37_CDS02720, ADU37_CDS10720.
10. Phosphoenolpyruvate <=> Pyruvate. ATP + Pyruvate <=> ADP + Phosphoenolpyruvate (R00200, EC 2.7.1.40). Catalysed by pyruvate kinase: ADU37_CDS04030.

Reaction sequence 2:
1. 5-Phospho-alpha-D-ribose 1-diphosphate + L-Glutamine <=> 5-Phosphoribosylamine. 5-Phosphoribosylamine + Diphosphate + L-Glutamate <=> L-Glutamine + 5-Phospho-alpha-D-ribose 1-diphosphate + H2O (R01072, EC 2.4.2.14). Catalysed by amidophosphoribosyltransferase: ADU37_CDS22820.
2. 5-Phosphoribosylamine <=> 5'-Phosphoribosylglycinamide. ATP + 5-Phosphoribosylamine + Glycine <=> ADP + Orthophosphate + 5'-Phosphoribosylglycinamide (R04144, EC 6.3.4.13). Catalysed by phosphoribosylamine---glycine ligase: ADU37_CDS22700.
3. 5'-Phosphoribosylglycinamide <=> 5'-Phosphoribosyl-N-formylglycinamide. Formate + ATP + 5'-Phosphoribosylglycinamide <=> ADP + Orthophosphate + 5'-Phosphoribosyl-N-formylglycinamide (R06974, EC 6.3.1.21). Catalysed by phosphoribosylglycinamide formyltransferase 2: ADU37_CDS22790.
4. 5'-Phosphoribosyl-N-formylglycinamide <=> 2-(Formamido)-N1-(5'-phosphoribosyl)acetamidine. ATP + 5'-Phosphoribosyl-N-formylglycinamide + L-Glutamine + H2O <=> ADP + Orthophosphate + 2-(Formamido)-N1-(5'-phosphoribosyl)acetamidine + L-Glutamate (R04463, EC 6.3.5.3). Catalysed by phosphoribosylformylglycinamidine synthase subunit PurS: ADU37_CDS22670; phosphoribosylformylglycinamidine synthase subunit PurQ / glutaminase: ADU37_CDS22660; phosphoribosylformylglycinamidine synthase subunit PurL: ADU37_CDS22400.
5. 2-(Formamido)-N1-(5'-phosphoribosyl)acetamidine <=> Aminoimidazole ribotide. ATP + 2-(Formamido)-N1-(5'-phosphoribosyl)acetamidine <=> ADP + Orthophosphate + Aminoimidazole ribotide (R04208, EC 6.3.3.1). Catalysed by phosphoribosylformylglycinamidine cyclo-ligase: ADU37_CDS22800.
6. Aminoimidazole ribotide <=> 5-Carboxyamino-1-(5-phospho-D-ribosyl)imidazole. ATP + Aminoimidazole ribotide + HCO3- <=> ADP + Orthophosphate + 5-Carboxyamino-1-(5-phospho-D-ribosyl)imidazole (R07404, EC 6.3.4.18). Catalysed by 5-(carboxyamino)imidazole ribonucleotide synthase: ADU37_CDS17880.
7. 5-Carboxyamino-1-(5-phospho-D-ribosyl)imidazole <=> 1-(5-Phospho-D-ribosyl)-5-amino-4-imidazolecarboxylate (R07405, EC 5.4.99.18). Catalysed by 5-(carboxyamino)imidazole ribonucleotide mutase: ADU37_CDS17890, ADU37_CDS22730.
8. 1-(5-Phospho-D-ribosyl)-5-amino-4-imidazolecarboxylate <=> 1-(5'-Phosphoribosyl)-5-amino-4-(N-succinocarboxamide)-imidazole. ATP + 1-(5-Phospho-D-ribosyl)-5-amino-4-imidazolecarboxylate + L-Aspartate <=> ADP + Orthophosphate + 1-(5'-Phosphoribosyl)-5-amino-4-(N-succinocarboxamide)-imidazole (R04591, EC 6.3.2.6). Catalysed by phosphoribosylaminoimidazole-succinocarboxamide synthase: ADU37_CDS22300, ADU37_CDS22810.
9. 1-(5'-Phosphoribosyl)-5-amino-4-(N-succinocarboxamide)-imidazole <=> 1-(5'-Phosphoribosyl)-5-amino-4-imidazolecarboxamide. 1-(5'-Phosphoribosyl)-5-amino-4-(N-succinocarboxamide)-imidazole <=> Fumarate + 1-(5'-Phosphoribosyl)-5-amino-4-imidazolecarboxamide (R04559, EC 4.3.2.2). Catalysed by adenylosuccinate lyase: ADU37_CDS09320.
10. 1-(5'-Phosphoribosyl)-5-amino-4-imidazolecarboxamide <=> 1-(5'-Phosphoribosyl)-5-formamido-4-imidazolecarboxamide. Formate + ATP + 1-(5'-Phosphoribosyl)-5-amino-4-imidazolecarboxamide <=> ADP + Orthophosphate + 1-(5'-Phosphoribosyl)-5-formamido-4-imidazolecarboxamide (R06975, EC 6.3.4.23). Catalysed by 5-formaminoimidazole-4-carboxamide-1-(beta)-D-ribofuranosyl 5'-monophosphate synthetase: ADU37_CDS22240, ADU37_CDS22310, ADU37_CDS22690.
11. 1-(5'-Phosphoribosyl)-5-formamido-4-imidazolecarboxamide <=> IMP. IMP + H2O <=> 1-(5'-Phosphoribosyl)-5-formamido-4-imidazolecarboxamide (R01127, EC 3.5.4.10). Catalysed by IMP cyclohydrolase: ADU37_CDS22320.

Reaction sequence 3:
1. Oxaloacetate <=> Phosphoenolpyruvate. GTP + Oxaloacetate <=> GDP + Phosphoenolpyruvate + CO2 (R00431, EC 4.1.1.32). Catalysed by phosphoenolpyruvate carboxykinase (GTP): ADU37_CDS00690. Alternatively: ITP + Oxaloacetate <=> IDP + Phosphoenolpyruvate + CO2 (R00726, EC 4.1.1.32). Catalysed by phosphoenolpyruvate carboxykinase (GTP): ADU37_CDS00690.
2. Phosphoenolpyruvate <=> 2-Phospho-D-glycerate. Reaction R00658 (ADU37_CDS02720, ADU37_CDS10720), as in step 9 of reaction sequence 1.
3. 2-Phospho-D-glycerate <=> 3-Phospho-D-glycerate. Reaction R01518 (ADU37_CDS10990, ADU37_CDS15660), as in step 8 of reaction sequence 1.
4. 3-Phospho-D-glycerate <=> 3-Phospho-D-glyceroyl phosphate. Reaction R01512 (ADU37_CDS01540), as in step 7 of reaction sequence 1.
5. 3-Phospho-D-glyceroyl phosphate <=> D-Glyceraldehyde 3-phosphate. Reaction R01061 (ADU37_CDS06300), as in step 6 of reaction sequence 1. Alternatively: Reaction R01063 (ADU37_CDS06300), as in step 6 of reaction sequence 1.
6. D-Glyceraldehyde 3-phosphate <=> Glycerone phosphate. Reaction R01015 (ADU37_CDS17130), as in step 5 of reaction sequence 1.
7. Glycerone phosphate + D-Glyceraldehyde 3-phosphate <=> D-Fructose 1,6-bisphosphate. Reaction R01068 (ADU37_CDS17150, ADU37_CDS01700), as in step 4 of reaction sequence 1.
8. D-Fructose 1,6-bisphosphate <=> D-Fructose 6-phosphate. D-Fructose 1,6-bisphosphate + H2O <=> D-Fructose 6-phosphate + Orthophosphate (R00762, EC 3.1.3.11). Catalysed by fructose 1,6-bisphosphate aldolase/phosphatase: ADU37_CDS17150.

Reaction sequence 4 (genes listed for only part of it):
1. Uridine <=> alpha-D-Ribose 1-phosphate. Uridine + Orthophosphate <=> Uracil + alpha-D-Ribose 1-phosphate (R01876, EC 2.4.2.3). Catalysed by uridine phosphorylase: ADU37_CDS03280.
2. New starting compound: Guanosine <=> alpha-D-Ribose 1-phosphate. Guanosine + Orthophosphate <=> Guanine + alpha-D-Ribose 1-phosphate (R02147, EC 2.4.2.15). Catalysed by guanosine phosphorylase: ADU37_CDS15240.
3. alpha-D-Ribose 1-phosphate <=> D-Ribose 1,5-bisphosphate. ADP + alpha-D-Ribose 1-phosphate <=> AMP + D-Ribose 1,5-bisphosphate (R11535, EC 2.7.1.212). Catalysed by alpha-D-ribose-1-phosphate 5-kinase (ADP): ADU37_CDS14320.
4. New starting compound: AMP <=> D-Ribose 1,5-bisphosphate. AMP + Orthophosphate <=> Adenine + D-Ribose 1,5-bisphosphate (R10836, EC 2.4.2.57). Catalysed by AMP phosphorylase: ADU37_CDS06780.
5. New starting compound: CMP <=> D-Ribose 1,5-bisphosphate. CMP + Orthophosphate <=> Cytosine + D-Ribose 1,5-bisphosphate (R10837, EC 2.4.2.57). Catalysed by AMP phosphorylase: ADU37_CDS06780.
6. New starting compound: UMP <=> D-Ribose 1,5-bisphosphate. UMP + Orthophosphate <=> Uracil + D-Ribose 1,5-bisphosphate (R10838, EC 2.4.2.57). Catalysed by AMP phosphorylase: ADU37_CDS06780.
7. D-Ribose 1,5-bisphosphate <=> D-Ribulose 1,5-bisphosphate (R10555, EC 5.3.1.29). Catalysed by ribose 1,5-bisphosphate isomerase: ADU37_CDS05060.
8. D-Ribulose 1,5-bisphosphate <=> 3-Phospho-D-glycerate. D-Ribulose 1,5-bisphosphate + Oxygen <=> 3-Phospho-D-glycerate + 2-Phosphoglycolate (R03140, EC 4.1.1.39). Catalysed by ribulose-bisphosphate carboxylase large chain: ADU37_CDS20180.
9. From the product of step 7: D-Ribulose 1,5-bisphosphate <=> D-Ribulose 1-phosphate. Reaction R13090. No gene is listed for this step.
10. D-Ribulose 1-phosphate <=> Glycerone phosphate. D-Ribulose 1-phosphate <=> Glycerone phosphate + Glycolaldehyde (R12696, EC 4.1.2.17). Catalysed by L-fuculose-phosphate aldolase: ADU37_CDS07540.

Reaction sequence 5 (genes listed for only part of it):
1. Acetyl-CoA <=> Acetoacetyl-CoA. 2 Acetyl-CoA <=> CoA + Acetoacetyl-CoA (R00238, EC 2.3.1.9). Catalysed by acetyl-CoA C-acetyltransferase: ADU37_CDS10680.
2. Acetoacetyl-CoA + Acetyl-CoA <=> (S)-3-Hydroxy-3-methylglutaryl-CoA. (S)-3-Hydroxy-3-methylglutaryl-CoA + CoA <=> Acetyl-CoA + H2O + Acetoacetyl-CoA (R01978, EC 2.3.3.10). Catalysed by hydroxymethylglutaryl-CoA synthase: ADU37_CDS10690.
3. (S)-3-Hydroxy-3-methylglutaryl-CoA <=> (R)-Mevalonate. (R)-Mevalonate + CoA + 2 NADP+ <=> (S)-3-Hydroxy-3-methylglutaryl-CoA + 2 NADPH + 2 H+ (R02082, EC 1.1.1.34). Catalysed by hydroxymethylglutaryl-CoA reductase (NADPH): ADU37_CDS13760.
4. (R)-Mevalonate <=> (R)-5-Phosphomevalonate. ATP + (R)-Mevalonate <=> ADP + (R)-5-Phosphomevalonate (R02245, EC 2.7.1.36). Catalysed by mevalonate kinase: ADU37_CDS09040.
5. (R)-5-Phosphomevalonate <=> trans-Anhydromevalonate 5-phosphate. (R)-5-Phosphomevalonate <=> trans-Anhydromevalonate 5-phosphate + H2O (R12894, EC 4.2.1.182). Catalysed by phosphomecalonate degydratase small subunit: ADU37_CDS20780; phosphomecalonate degydratase large subunit: ADU37_CDS20790.
6. trans-Anhydromevalonate 5-phosphate <=> Isopentenyl phosphate. trans-Anhydromevalonate 5-phosphate <=> Isopentenyl phosphate + CO2 (R12895, EC 4.1.1.126). Catalysed by flavin prenyltransferase: ADU37_CDS04450; anhydromevalonate phosphate decarboxylase: ADU37_CDS13680.
7. From the product of step 3: (R)-Mevalonate <=> (R)-Mevalonate 3-phosphate. Reaction R10779. No gene is listed for this step.
8. (R)-Mevalonate 3-phosphate <=> (R)-Mevalonate 3,5-bisphosphate. Reaction R10780. No gene is listed for this step.
9. (R)-Mevalonate 3,5-bisphosphate <=> Isopentenyl phosphate. Reaction R10781. No gene is listed for this step.
10. Isopentenyl phosphate <=> Isopentenyl diphosphate. ATP + Isopentenyl phosphate <=> ADP + Isopentenyl diphosphate (R10093, EC 2.7.4.26). Catalysed by isopentenyl phosphate kinase: ADU37_CDS09070, ADU37_CDS09160.
11. Isopentenyl diphosphate <=> Dimethylallyl diphosphate (R01123, EC 5.3.3.2). Catalysed by isopentenyl-diphosphate Delta-isomerase: ADU37_CDS09750.

Reaction sequence 6:
1. 3-Methyl-2-oxobutanoic acid <=> 2-Dehydropantoate. 5,10-Methylenetetrahydrofolate + 3-Methyl-2-oxobutanoic acid + H2O <=> Tetrahydrofolate + 2-Dehydropantoate (R01226, EC 2.1.2.11). Catalysed by 3-methyl-2-oxobutanoate hydroxymethyltransferase: ADU37_CDS15940.
2. 2-Dehydropantoate <=> (R)-Pantoate. (R)-Pantoate + NADP+ <=> 2-Dehydropantoate + NADPH + H+ (R02472, EC 1.1.1.169). Catalysed by 2-dehydropantoate 2-reductase: ADU37_CDS08360.
3. (R)-Pantoate <=> (R)-4-Phosphopantoate. ATP + (R)-Pantoate <=> ADP + (R)-4-Phosphopantoate (R09378, EC 2.7.1.169). Catalysed by pantoate kinase: ADU37_CDS07680.
4. (R)-4-Phosphopantoate <=> D-4'-Phosphopantothenate. ATP + (R)-4-Phosphopantoate + beta-Alanine <=> AMP + Diphosphate + D-4'-Phosphopantothenate (R09379, EC 6.3.2.36). Catalysed by 4-phosphopantoate---beta-alanine ligase: ADU37_CDS05090.
5. D-4'-Phosphopantothenate <=> (R)-4'-Phosphopantothenoyl-L-cysteine. CTP + D-4'-Phosphopantothenate + L-Cysteine <=> CMP + Diphosphate + (R)-4'-Phosphopantothenoyl-L-cysteine (R04231, EC 6.3.2.5). Catalysed by phosphopantothenoylcysteine decarboxylase / phosphopantothenate---cysteine ligase: ADU37_CDS04190.
6. (R)-4'-Phosphopantothenoyl-L-cysteine <=> Pantetheine 4'-phosphate. (R)-4'-Phosphopantothenoyl-L-cysteine <=> Pantetheine 4'-phosphate + CO2 (R03269, EC 4.1.1.36). Catalysed by phosphopantothenoylcysteine decarboxylase / phosphopantothenate---cysteine ligase: ADU37_CDS04190.
7. Pantetheine 4'-phosphate <=> Dephospho-CoA. ATP + Pantetheine 4'-phosphate <=> Diphosphate + Dephospho-CoA (R03035, EC 2.7.7.3). Catalysed by pantetheine-phosphate adenylyltransferase: ADU37_CDS19580.
8. Dephospho-CoA <=> CoA. GTP + Dephospho-CoA <=> GDP + CoA (R12608, EC 2.7.1.237). Catalysed by GTP-dependent dephospho-CoA kinase: ADU37_CDS22000.

Reaction sequence 7:
1. Phosphoenolpyruvate + D-Erythrose 4-phosphate <=> 2-Dehydro-3-deoxy-D-arabino-heptonate 7-phosphate. Phosphoenolpyruvate + D-Erythrose 4-phosphate + H2O <=> 2-Dehydro-3-deoxy-D-arabino-heptonate 7-phosphate + Orthophosphate (R01826, EC 2.5.1.54). Catalysed by 3-deoxy-7-phosphoheptulonate synthase: ADU37_CDS10140.
2. 2-Dehydro-3-deoxy-D-arabino-heptonate 7-phosphate <=> 3-Dehydroquinate. 2-Dehydro-3-deoxy-D-arabino-heptonate 7-phosphate <=> 3-Dehydroquinate + Orthophosphate (R03083, EC 4.2.3.4). Catalysed by 3-dehydroquinate synthase: ADU37_CDS10150.
3. 3-Dehydroquinate <=> 3-Dehydroshikimate. 3-Dehydroquinate <=> 3-Dehydroshikimate + H2O (R03084, EC 4.2.1.10). Catalysed by 3-dehydroquinate dehydratase I: ADU37_CDS10160.
4. 3-Dehydroshikimate <=> Shikimate. Shikimate + NADP+ <=> 3-Dehydroshikimate + NADPH + H+ (R02413, EC 1.1.1.25). Catalysed by shikimate dehydrogenase: ADU37_CDS10170.
5. Shikimate <=> Shikimate 3-phosphate. ATP + Shikimate <=> ADP + Shikimate 3-phosphate (R02412, EC 2.7.1.71). Catalysed by shikimate kinase: ADU37_CDS10180.
6. Shikimate 3-phosphate <=> 5-O-(1-Carboxyvinyl)-3-phosphoshikimate. Phosphoenolpyruvate + Shikimate 3-phosphate <=> Orthophosphate + 5-O-(1-Carboxyvinyl)-3-phosphoshikimate (R03460, EC 2.5.1.19). Catalysed by 3-phosphoshikimate 1-carboxyvinyltransferase: ADU37_CDS10190.
7. 5-O-(1-Carboxyvinyl)-3-phosphoshikimate <=> Chorismate. 5-O-(1-Carboxyvinyl)-3-phosphoshikimate <=> Chorismate + Orthophosphate (R01714, EC 4.2.3.5). Catalysed by chorismate synthase: ADU37_CDS10200.

Reaction sequence 8:
1. Chorismate <=> Anthranilate. Chorismate + Ammonia <=> Anthranilate + Pyruvate + H2O (R00985, EC 4.1.3.27). Catalysed by anthranilate synthase component I: ADU37_CDS10280; anthranilate synthase component II: ADU37_CDS10270. Alternatively: Chorismate + L-Glutamine <=> Anthranilate + Pyruvate + L-Glutamate (R00986, EC 4.1.3.27). Catalysed by anthranilate synthase component I: ADU37_CDS10280; anthranilate synthase component II: ADU37_CDS10270.
2. Anthranilate <=> N-(5-Phospho-D-ribosyl)anthranilate. N-(5-Phospho-D-ribosyl)anthranilate + Diphosphate <=> Anthranilate + 5-Phospho-alpha-D-ribose 1-diphosphate (R01073, EC 2.4.2.18). Catalysed by anthranilate phosphoribosyltransferase: ADU37_CDS10290.
3. N-(5-Phospho-D-ribosyl)anthranilate <=> 1-(2-Carboxyphenylamino)-1-deoxy-D-ribulose 5-phosphate (R03509, EC 5.3.1.24). Catalysed by phosphoribosylanthranilate isomerase: ADU37_CDS10260.
4. 1-(2-Carboxyphenylamino)-1-deoxy-D-ribulose 5-phosphate <=> Indoleglycerol phosphate. 1-(2-Carboxyphenylamino)-1-deoxy-D-ribulose 5-phosphate <=> Indoleglycerol phosphate + CO2 + H2O (R03508, EC 4.1.1.48). Catalysed by indole-3-glycerol phosphate synthase: ADU37_CDS10300.
5. Indoleglycerol phosphate <=> L-Tryptophan. L-Serine + Indoleglycerol phosphate <=> L-Tryptophan + D-Glyceraldehyde 3-phosphate + H2O (R02722, EC 4.2.1.20). Catalysed by tryptophan synthase alpha chain: ADU37_CDS10240; tryptophan synthase beta chain: ADU37_CDS10250; tryptophan synthase beta chain: ADU37_CDS16660.

Reaction sequence 9:
1. L-Aspartate <=> 4-Phospho-L-aspartate. ATP + L-Aspartate <=> ADP + 4-Phospho-L-aspartate (R00480, EC 2.7.2.4). Catalysed by aspartate kinase: ADU37_CDS08010.
2. 4-Phospho-L-aspartate <=> L-Aspartate 4-semialdehyde. L-Aspartate 4-semialdehyde + Orthophosphate + NADP+ <=> 4-Phospho-L-aspartate + NADPH + H+ (R02291, EC 1.2.1.11). Catalysed by aspartate-semialdehyde dehydrogenase: ADU37_CDS08050.
3. L-Aspartate 4-semialdehyde <=> L-Homoserine. L-Homoserine + NAD+ <=> L-Aspartate 4-semialdehyde + NADH + H+ (R01773, EC 1.1.1.3). Catalysed by homoserine dehydrogenase: ADU37_CDS15450. Alternatively: L-Homoserine + NADP+ <=> L-Aspartate 4-semialdehyde + NADPH + H+ (R01775, EC 1.1.1.3). Catalysed by homoserine dehydrogenase: ADU37_CDS15450.
4. L-Homoserine <=> O-Phospho-L-homoserine. ATP + L-Homoserine <=> ADP + O-Phospho-L-homoserine (R01771, EC 2.7.1.39). Catalysed by homoserine kinase: ADU37_CDS08030.
5. O-Phospho-L-homoserine <=> L-Threonine. O-Phospho-L-homoserine + H2O <=> L-Threonine + Orthophosphate (R01466, EC 4.2.3.1). Catalysed by threonine synthase: ADU37_CDS03270, ADU37_CDS07580, ADU37_CDS10380, ADU37_CDS10430.

Reaction sequence 10:
1. UMP <=> UDP. ATP + UMP <=> ADP + UDP (R00158, EC 2.7.4.22). Catalysed by uridylate kinase: ADU37_CDS05630.
2. UDP <=> UTP. ATP + UDP <=> ADP + UTP (R00156, EC 2.7.4.6). Catalysed by nucleoside-diphosphate kinase: ADU37_CDS04810.
3. UTP <=> CTP. ATP + UTP + Ammonia <=> ADP + Orthophosphate + CTP (R00571, EC 6.3.4.2). Catalysed by CTP synthase: ADU37_CDS14220. Alternatively: ATP + UTP + L-Glutamine + H2O <=> ADP + Orthophosphate + CTP + L-Glutamate (R00573, EC 6.3.4.2). Catalysed by CTP synthase: ADU37_CDS14220.
4. CTP <=> CDP. ATP + CDP <=> ADP + CTP (R00570, EC 2.7.4.6). Catalysed by nucleoside-diphosphate kinase: ADU37_CDS04810.

Reaction sequence 11:
1. GTP <=> (8S)-3',8-Cyclo-7,8-dihydroguanosine 5'-triphosphate. GTP + S-Adenosyl-L-methionine + Reduced acceptor <=> (8S)-3',8-Cyclo-7,8-dihydroguanosine 5'-triphosphate + 5'-Deoxyadenosine + L-Methionine + Acceptor (R09394, EC 4.1.99.22). Catalysed by GTP 3',8-cyclase: ADU37_CDS00260.
2. (8S)-3',8-Cyclo-7,8-dihydroguanosine 5'-triphosphate <=> Precursor Z. (8S)-3',8-Cyclo-7,8-dihydroguanosine 5'-triphosphate + H2O <=> Precursor Z + Diphosphate (R11372, EC 4.6.1.17). Catalysed by cyclic pyranopterin monophosphate synthase: ADU37_CDS16050.
3. Precursor Z <=> Molybdopterin. Precursor Z + 2 Thiocarboxy-[sulfur-carrier protein] <=> Molybdopterin + 2 Sulfur-carrier protein (R09395, EC 2.8.1.12). Catalysed by molybdopterin synthase catalytic subunit: ADU37_CDS19740.
4. Molybdopterin <=> Adenylated molybdopterin. ATP + Molybdopterin <=> Diphosphate + Adenylated molybdopterin (R09726, EC 2.7.7.75). Catalysed by molybdopterin adenylyltransferase: ADU37_CDS06470.
5. Adenylated molybdopterin <=> Molybdoenzyme molybdenum cofactor. Adenylated molybdopterin + Molybdate <=> Molybdoenzyme molybdenum cofactor + AMP + H2O (R09735, EC 2.10.1.1). Catalysed by molybdopterin molybdotransferase: ADU37_CDS06460, ADU37_CDS14660.

Reaction sequence 12 (genes listed for only part of it):
1. Glycine + NAD+ <=> ADP-5-ethyl-4-methylthiazole-2-carboxylate. NAD+ + Glycine + Hydrogen sulfide <=> Nicotinamide + ADP-5-ethyl-4-methylthiazole-2-carboxylate + 3 H2O (R12026, EC 2.4.2.59). Catalysed by sulfide-dependent adenosine diphosphate thiazole synthase: ADU37_CDS17350, ADU37_CDS22280.
2. ADP-5-ethyl-4-methylthiazole-2-carboxylate <=> 2-(2-Carboxy-4-methylthiazol-5-yl)ethyl phosphate. Reaction R10711. No gene is listed for this step.
3. New starting compound: Aminoimidazole ribotide <=> 4-Amino-2-methyl-5-(phosphooxymethyl)pyrimidine. Aminoimidazole ribotide + S-Adenosyl-L-methionine <=> 4-Amino-2-methyl-5-(phosphooxymethyl)pyrimidine + 5'-Deoxyadenosine + L-Methionine + Formate + CO (R03472, EC 4.1.99.17). Catalysed by phosphomethylpyrimidine synthase: ADU37_CDS22290.
4. 4-Amino-2-methyl-5-(phosphooxymethyl)pyrimidine <=> 4-Amino-5-hydroxymethyl-2-methylpyrimidine diphosphate. ATP + 4-Amino-2-methyl-5-(phosphooxymethyl)pyrimidine <=> ADP + 4-Amino-5-hydroxymethyl-2-methylpyrimidine diphosphate (R04509, EC 2.7.4.7). Catalysed by hydroxymethylpyrimidine kinase / phosphomethylpyrimidine kinase / thiamine-phosphate diphosphorylase: ADU37_CDS03940.
5. 4-Amino-5-hydroxymethyl-2-methylpyrimidine diphosphate + 2-(2-Carboxy-4-methylthiazol-5-yl)ethyl phosphate <=> Thiamin monophosphate. 4-Amino-5-hydroxymethyl-2-methylpyrimidine diphosphate + 2-(2-Carboxy-4-methylthiazol-5-yl)ethyl phosphate <=> Thiamin monophosphate + Diphosphate + CO2 (R10712, EC 2.5.1.3). Catalysed by thiamine-phosphate pyrophosphorylase: ADU37_CDS03960; hydroxymethylpyrimidine kinase / phosphomethylpyrimidine kinase / thiamine-phosphate diphosphorylase: ADU37_CDS03940.
6. Thiamin monophosphate <=> Thiamin diphosphate. ATP + Thiamin monophosphate <=> ADP + Thiamin diphosphate (R00617, EC 2.7.4.16). Catalysed by thiamine-monophosphate kinase: ADU37_CDS05360.

Reaction sequence 13:
1. IMP <=> N6-(1,2-Dicarboxyethyl)-AMP. GTP + IMP + L-Aspartate <=> GDP + Orthophosphate + N6-(1,2-Dicarboxyethyl)-AMP (R01135, EC 6.3.4.4). Catalysed by adenylosuccinate synthase: ADU37_CDS12250.
2. N6-(1,2-Dicarboxyethyl)-AMP <=> AMP. N6-(1,2-Dicarboxyethyl)-AMP <=> Fumarate + AMP (R01083, EC 4.3.2.2). Catalysed by adenylosuccinate lyase: ADU37_CDS09320.
3. AMP <=> ADP. ATP + AMP <=> 2 ADP (R00127, EC 2.7.4.3). Catalysed by adenylate kinase: ADU37_CDS02460, ADU37_CDS11790, ADU37_CDS12820; adenylate kinase: ADU37_CDS08750.
4. ADP <=> ATP. ATP + NDP <=> ADP + Nucleoside triphosphate (R00331, EC 2.7.4.6). Catalysed by nucleoside-diphosphate kinase: ADU37_CDS04810.

Reaction sequence 14:
1. L-Arginine <=> Agmatine. L-Arginine <=> Agmatine + CO2 (R00566, EC 4.1.1.19). Catalysed by arginine decarboxylase: ADU37_CDS11930.
2. Agmatine <=> Putrescine. Agmatine + H2O <=> Putrescine + Urea (R01157, EC 3.5.3.11). Catalysed by agmatinase: ADU37_CDS01850, ADU37_CDS03560, ADU37_CDS10390.
3. New starting compound: S-Adenosyl-L-methionine <=> S-Adenosylmethioninamine. S-Adenosyl-L-methionine + H+ <=> S-Adenosylmethioninamine + CO2 (R00178, EC 4.1.1.50). Catalysed by S-adenosylmethionine decarboxylase: ADU37_CDS11940, ADU37_CDS19250.
4. S-Adenosylmethioninamine + Putrescine <=> Spermidine. S-Adenosylmethioninamine + Putrescine <=> 5'-Methylthioadenosine + Spermidine (R01920, EC 2.5.1.16). Catalysed by spermidine synthase: ADU37_CDS11950.

Reaction sequence 15:
1. D-Fructose 6-phosphate <=> D-Glucosamine 6-phosphate. L-Glutamine + D-Fructose 6-phosphate <=> L-Glutamate + D-Glucosamine 6-phosphate (R00768, EC 2.6.1.16). Catalysed by glutamine---fructose-6-phosphate transaminase (isomerizing): ADU37_CDS03460, ADU37_CDS07280.
2. D-Glucosamine 6-phosphate <=> alpha-D-Glucosamine 1-phosphate. alpha-D-Glucosamine 1-phosphate <=> D-Glucosamine 6-phosphate (R02060, EC 5.4.2.10). Catalysed by phosphoglucosamine mutase: ADU37_CDS01110.
3. alpha-D-Glucosamine 1-phosphate <=> N-Acetyl-alpha-D-glucosamine 1-phosphate. Acetyl-CoA + alpha-D-Glucosamine 1-phosphate <=> CoA + N-Acetyl-alpha-D-glucosamine 1-phosphate (R05332, EC 2.3.1.157). Catalysed by UDP-N-acetylglucosamine diphosphorylase / glucose-1-phosphate thymidylyltransferase / UDP-N-acetylgalactosamine diphosphorylase / glucosamine-1-phosphate N-acetyltransferase / galactosamine-1-phosphate N-acetyltransferase: ADU37_CDS05730.
4. N-Acetyl-alpha-D-glucosamine 1-phosphate <=> UDP-N-acetyl-alpha-D-glucosamine. UTP + N-Acetyl-alpha-D-glucosamine 1-phosphate <=> Diphosphate + UDP-N-acetyl-alpha-D-glucosamine (R00416, EC 2.7.7.23). Catalysed by UDP-N-acetylglucosamine diphosphorylase / glucose-1-phosphate thymidylyltransferase / UDP-N-acetylgalactosamine diphosphorylase / glucosamine-1-phosphate N-acetyltransferase / galactosamine-1-phosphate N-acetyltransferase: ADU37_CDS05730.

Reaction sequence 16:
1. 5-(2-Hydroxyethyl)-4-methylthiazole <=> 4-Methyl-5-(2-phosphooxyethyl)thiazole. ATP + 5-(2-Hydroxyethyl)-4-methylthiazole <=> ADP + 4-Methyl-5-(2-phosphooxyethyl)thiazole (R04448, EC 2.7.1.50). Catalysed by hydroxyethylthiazole kinase: ADU37_CDS03970.
2. New starting compound: 4-Amino-5-hydroxymethyl-2-methylpyrimidine <=> 4-Amino-2-methyl-5-(phosphooxymethyl)pyrimidine. ATP + 4-Amino-5-hydroxymethyl-2-methylpyrimidine <=> ADP + 4-Amino-2-methyl-5-(phosphooxymethyl)pyrimidine (R03471, EC 2.7.1.49). Catalysed by hydroxymethylpyrimidine kinase / phosphomethylpyrimidine kinase / thiamine-phosphate diphosphorylase: ADU37_CDS03940.
3. 4-Amino-2-methyl-5-(phosphooxymethyl)pyrimidine <=> 4-Amino-5-hydroxymethyl-2-methylpyrimidine diphosphate. Reaction R04509 (ADU37_CDS03940), as in step 4 of reaction sequence 12.
4. 4-Amino-5-hydroxymethyl-2-methylpyrimidine diphosphate + 4-Methyl-5-(2-phosphooxyethyl)thiazole <=> Thiamin monophosphate. 4-Amino-5-hydroxymethyl-2-methylpyrimidine diphosphate + 4-Methyl-5-(2-phosphooxyethyl)thiazole <=> Diphosphate + Thiamin monophosphate (R03223, EC 2.5.1.3). Catalysed by thiamine-phosphate pyrophosphorylase: ADU37_CDS03960; hydroxymethylpyrimidine kinase / phosphomethylpyrimidine kinase / thiamine-phosphate diphosphorylase: ADU37_CDS03940.

Name of this pathway: Metabolic pathways - Thermococcus sp. 2319x1
KEGG pathway thv01100
Class: Pathway map
